Mada85 (Talon-Jost/SynCom): L-phenylalanine biosynthesis II
Organism: an organism or community that the file does not name
3 reactions and 2 genes.

reaction | equation | compartment | EC | gene rule | PMID
L-arogenate hydro-lyase (decarboxylating; L-phenylalanine-forming) | H+ + Pretyrosine => H2O + CO2 + L-Phenylalanine | cytosol | 4.2.1.51 | gnl_DSMZ_unitig_0_quiver_consensus_67987_67067 | -
Chorismate pyruvatemutase | Chorismate => Prephenate | cytosol | 5.4.99.5 | gnl_DSMZ_unitig_0_quiver_consensus_67987_67070 | -
prephenate hydro-lyase (decarboxylating; phenylpyruvate-forming) | H+ + Prephenate => H2O + CO2 + Phenylpyruvate | cytosol | 4.2.1.51 | gnl_DSMZ_unitig_0_quiver_consensus_67987_67067 | -